SRR9220446.asm1 (Gibbons-Lab/2021_microbiome_course_data): Nucleotides
Organism: an organism or community that the file does not name
7 reactions and 7 genes.
The model file names no subsystems; reactions are grouped by the subsystem or pathway that their identifiers have in BiGG, VMH, KEGG or MetaCyc, so a group may be only a fragment of its pathway.

reaction | equation | compartment | EC | gene rule | PMID
Adenylate kinase (d form) | DAMP + DATP ⇌ 2 DADP | cytosol | - | k141_119_73 | -
3'-Phospho-5'-adenylyl sulfate 3'-phosphohydrolase | H2O + 3'-Phosphoadenylyl sulfate → Adenosine 5'-phosphosulfate + Phosphate | cytosol | 3.1.3.7 | k141_100_13 | -
Adenylate kinase | CMP + CTP ⇌ 2 CDP | cytosol | - | k141_119_73 | -
Adenylate kinase | CTP + DCMP ⇌ CDP + DCDP | cytosol | - | k141_119_73 | -
Nucleoside-diphosphatase (dUDP) | DUDP + H2O → DUMP + H+ + Phosphate | cytosol | 3.6.1.23 | k141_73_56 | -
Nucleoside-diphosphate kinase (ATP dIDP) | ATP + DIDP; 2'-deoxyinosine-5'-diphosphate(3-) ⇌ ADP + DITP(4-) | cytosol | 2.7.4.6 | k141_113_256 | -
Sulfate adenylyltransferase | ATP + H+ + Sulfate → Adenosine 5'-phosphosulfate + Diphosphate | cytosol | 2.7.7.4 | k141_111_420 or (k141_111_418 and k141_111_419) | -